ymn (TelmaAfonso/DeYeast): Reactions with no subsystem (part 4 of 5)
Organism: Saccharomyces cerevisiae S288C
1199 reactions and 683 genes.

- NAD + zymosterol intermediate 1c -> NADH + H+ + CO2 + zymosterol intermediate 2 in the cytoplasm. C-3 sterol dehydrogenase, encoded by ERG26.
- CMP + ATP -> CDP + ADP in the cytoplasm. cytidylate kinase (CMP), no gene assigned.
- H+ + ATP + H2O -> ITP + ammonium in the cytoplasm. ATP deamination, no gene assigned.
- ITP + H2O -> IDP + H+ + phosphate in the cytoplasm. nucleoside triphosphatase, encoded by YND1.
- IDP + H2O -> H+ + IMP + phosphate in the cytoplasm. nucleoside diphosphatase, encoded by YND1.
- IDP + ATP -> ADP + ITP in the cytoplasm. nucleoside diphosphate kinase, encoded by YNK1.
- H+ + ADP + H2O -> IDP + ammonium in the cytoplasm. ADP deamination, no gene assigned.
- H2O + leukotriene A4 <-> Delta(6)-trans,Delta(8)-cis-leukotriene B4 in the cytoplasm. leukotriene A4 hydrolase, encoded by LAP2.
- leukotriene A4 + H2O <-> (5S,6S)-di-HETE in the nucleus. leukotriene A4 hydrolase, encoded by LAP2.
- H2O + leukotriene A4 <-> leukotriene B4 in the cytoplasm. leukotriene A4 hydrolase, encoded by LAP2.
- leukotriene A4 + H2O <-> Delta(6)-trans,Delta(8)-cis-leukotriene B4 in the nucleus. leukotriene A4 hydrolase, encoded by LAP2.
- leukotriene A4 + H2O <-> leukotriene B4 in the nucleus. leukotriene A4 hydrolase, encoded by LAP2.
- H2O + leukotriene A4 <-> (5S,6S)-di-HETE in the cytoplasm. leukotriene A4 hydrolase, encoded by LAP2.
- tRNA(Leu), mitchondrial + ATP + L-leucine -> diphosphate + AMP + Leu-tRNA(Leu) in the mitochondrion. leucyl-tRNA synthetase, encoded by NAM2.
- ATP + D-fructose 1-phosphate -> H+ + D-fructose 1,6-bisphosphate + ADP in the cytoplasm. fructose-1-phosphate kinase, no gene assigned.
- pyridoxine + ATP -> pyridoxine 5'-phosphate + H+ + ADP in the cytoplasm. pyridoxine kinase, encoded by BUD16.
- pyridoxine 5'-phosphate + oxygen <-> pyridoxal 5'-phosphate + hydrogen peroxide in the cytoplasm. pyridoxine 5'-phosphate oxidase, encoded by PDX3.
- CDP-choline + 1,2-dioleoylglycerol -> 1,2-dioleoyl-sn-glycero-3-phosphocholine + CMP in the endoplasmic reticulum. cholinephosphotransferase, encoded by CPT1.
- 1,2-dioleoyl-sn-glycero-3-phosphocholine -> 0.733333 phosphatidylcholine in the endoplasmic reticulum. isa phosphatidylcholine, no gene assigned.
- phosphatidylcholine + 2 H2O -> H+ + sn-glycero-3-phosphocholine + 2 fatty acid in the endoplasmic reticulum. serine esterase, encoded by NTE1.
- isopentenyl diphosphate + farnesyl diphosphate -> diphosphate + geranylgeranyl diphosphate in the lipid particle. cis-prenyltransferase step 01, encoded by RER2 or SRT1.
- geranylgeranyl diphosphate + isopentenyl diphosphate -> diphosphate + pentaprenyl diphosphate in the lipid particle. cis-prenyltransferase step 02, encoded by RER2 or SRT1.
- isopentenyl diphosphate + pentaprenyl diphosphate -> hexaprenyl diphosphate + diphosphate in the lipid particle. cis-prenyltransferase step 03, encoded by RER2 or SRT1.
- hexaprenyl diphosphate + isopentenyl diphosphate -> diphosphate + heptaprenyl diphosphate in the lipid particle. cis-prenyltransferase step 04, encoded by RER2 or SRT1.
- heptaprenyl diphosphate + isopentenyl diphosphate -> diphosphate + octaprenyl diphosphate in the lipid particle. cis-prenyltransferase step 05, encoded by RER2 or SRT1.
- isopentenyl diphosphate + octaprenyl diphosphate -> diphosphate + nonaprenyl diphosphate in the lipid particle. cis-prenyltransferase step 06, encoded by RER2 or SRT1.
- nonaprenyl diphosphate + isopentenyl diphosphate -> decaprenyl diphosphate + diphosphate in the lipid particle. cis-prenyltransferase step 07, encoded by RER2 or SRT1.
- decaprenyl diphosphate + isopentenyl diphosphate -> diphosphate + undecaprenyl diphosphate in the lipid particle. cis-prenyltransferase step 08, encoded by RER2 or SRT1.
- undecaprenyl diphosphate + isopentenyl diphosphate -> diphosphate + dodecaprenyl diphosphate in the lipid particle. cis-prenyltransferase step 09, encoded by RER2 or SRT1.
- dodecaprenyl diphosphate + isopentenyl diphosphate -> tridecaprenyl diphosphate + diphosphate in the lipid particle. cis-prenyltransferase step 10, encoded by RER2 or SRT1.
- tridecaprenyl diphosphate + isopentenyl diphosphate -> tetradecaprenyl diphosphate + diphosphate in the lipid particle. cis-prenyltransferase step 11, encoded by RER2 or SRT1.
- tetradecaprenyl diphosphate -> 0.636364 dolichol in the lipid particle. isa dolichol, no gene assigned.
- tetradecaprenyl diphosphate + isopentenyl diphosphate -> pentadecaprenyl diphosphate + diphosphate in the lipid particle. cis-prenyltransferase step 12, encoded by RER2 or SRT1.
- pentadecaprenyl diphosphate -> 0.681818 dolichol in the lipid particle. isa dolichol, no gene assigned.
- pentadecaprenyl diphosphate + isopentenyl diphosphate -> diphosphate + hexadecaprenyl diphosphate in the lipid particle. cis-prenyltransferase step 13, encoded by RER2 or SRT1.
- hexadecaprenyl diphosphate -> 0.727273 dolichol in the lipid particle. isa dolichol, no gene assigned.
- isopentenyl diphosphate + hexadecaprenyl diphosphate <-> diphosphate + heptadecaprenyl diphosphate in the lipid particle. cis-prenyltransferase step 14, encoded by RER2 or SRT1.
- heptadecaprenyl diphosphate -> 0.772727 dolichol in the lipid particle. isa dolichol, no gene assigned.
- heptadecaprenyl diphosphate + isopentenyl diphosphate <-> diphosphate + octadecaprenyl diphosphate in the lipid particle. cis-prenyltransferase step 15, encoded by RER2 or SRT1.
- octadecaprenyl diphosphate -> 0.818182 dolichol in the lipid particle. isa dolichol, no gene assigned.
- octadecaprenyl diphosphate + isopentenyl diphosphate -> diphosphate + nonadecaprenyl diphosphate in the lipid particle. cis-prenyltransferase step 16, encoded by RER2 or SRT1.
- nonadecaprenyl diphosphate -> 0.863636 dolichol in the lipid particle. isa dolichol, no gene assigned.
- nonadecaprenyl diphosphate + isopentenyl diphosphate -> icosaprenyl diphosphate + diphosphate in the lipid particle. cis-prenyltransferase step 17, encoded by RER2 or SRT1.
- icosaprenyl diphosphate -> 0.909091 dolichol in the lipid particle. isa dolichol, no gene assigned.
- icosaprenyl diphosphate + isopentenyl diphosphate -> diphosphate + henicosaprenyl diphosphate in the lipid particle. cis-prenyltransferase step 18, encoded by RER2 or SRT1.
- henicosaprenyl diphosphate + isopentenyl diphosphate -> diphosphate + docosaprenyl diphosphate in the lipid particle. cis-prenyltransferase step 19, encoded by RER2 or SRT1.
- docosaprenyl diphosphate -> dolichol in the lipid particle. isa dolichol, no gene assigned.
- henicosaprenyl diphosphate -> 0.954545 dolichol in the lipid particle. isa dolichol, no gene assigned.
- 8 CoA + 6 oxygen + 8 NAD + octadec-9-ynoyl-CoA + 8 H2O -> 6 hydrogen peroxide + 8 H+ + 8 NADH + 9 acetyl-CoA in the peroxisome. fatty acid oxidation, encoded by (((FOX2 and POT1) and ECI1) and POX1) or (((FOX2 and DCI1) and POT1) and POX1).
- acetyl-CoA + (R)-carnitine -> CoA + O-acetylcarnitine in the peroxisome. carnitine O-acetyltransferase, encoded by CAT2.
- glyoxylate + acetyl-CoA + H2O -> CoA + (S)-malate + H+ in the peroxisome. malate synthase, encoded by MLS1.
- NAD + (S)-malate -> oxaloacetate + H+ + NADH in the peroxisome. malate dehydrogenase, peroxisomal, encoded by MDH3.
- L-aspartate + 2-oxoglutarate <-> oxaloacetate + L-glutamate in the peroxisome. aspartate transaminase, encoded by AAT2.
- 3-(4-hydroxyphenyl)pyruvate + L-glutamate -> L-tyrosine + 2-oxoglutarate in the peroxisome. tyrosine transaminase, encoded by AAT2.
- erythro-4-hydroxy-L-glutamic acid + 2-oxoglutarate -> 4-hydroxy-2-oxoglutarate + L-glutamate in the peroxisome. L-erythro-4-hydroxyglutamate:2-oxoglutarate aminotransferase, encoded by AAT2.
- oxaloacetate + acetyl-CoA + H2O -> CoA + H+ + citrate in the peroxisome. citrate synthase, peroxisomal, encoded by CIT2.
- 8 CoA + 7 oxygen + 8 NAD + octadec-9-ynoyl-CoA + 8 H2O + NADPH -> 7 hydrogen peroxide + 7 H+ + 8 NADH + 9 acetyl-CoA + NADP(+) in the peroxisome. fatty acid oxidation, encoded by ((((SPS19 and POT1) and POX1) and FOX2) and ECI1) or ((((SPS19 and POT1) and POX1) and DCI1) and FOX2).
- isocitrate + NADP(+) -> CO2 + 2-oxoglutarate + NADPH in the peroxisome. isocitrate dehydrogenase (NADP+), peroxisomal, encoded by IDP3.
- H+ + ubiquinone-6 + NADH -> ubiquinol-6 + NAD in the mitochondrion. NADH:ubiquinone oxidoreductase, encoded by NDI1.
- nicotinate + H+ + PRPP -> diphosphate + nicotinic acid D-ribonucleotide in the mitochondrion. NAPRtase, encoded by NPT1.
- inositol-P-ceramide B' (C24) -> 0.96 inositol-P-ceramide in the endoplasmic reticulum. isa IPC, no gene assigned.
- NADH + ATP -> NADPH + H+ + ADP in the cytoplasm. NADH kinase, encoded by UTR1 or YEF1.
- ATP + NADH -> H+ + NADPH + ADP in the mitochondrion. NADH kinase mitochondrial, encoded by (UTR1 or YEF1) or POS5.
- H2O + (1->3)-beta-D-glucan -> D-glucose in the extracellular. exo-1,3-beta-glucan glucohydrase, encoded by (((DSE4 or EXG1) or EXG2) or BGL2) or SPR1.
- H2O + GDP -> H+ + GMP + phosphate in the cytoplasm. nucleoside diphosphatase, encoded by YND1.
- ADP + H2O -> H+ + phosphate + AMP in the cytoplasm. nucleoside diphosphatase, encoded by YND1.
- 2 H+ + quinolinate + PRPP -> CO2 + diphosphate + nicotinic acid D-ribonucleotide in the mitochondrion. nicotinate-nucleotide diphosphorylase (carboxylating), encoded by BNA6.
- H+ + ATP + NMN -> NAD + diphosphate in the nucleus. nicotinamide-nucleotide adenylyltransferase, encoded by NMA2 or NMA1.
- 8 CoA + 8 oxygen + 8 NAD + octadec-9-ynoyl-CoA + 8 H2O + 2 NADPH -> 8 hydrogen peroxide + 6 H+ + 8 NADH + 9 acetyl-CoA + 2 NADP(+) in the peroxisome. fatty acid oxidation, encoded by ((((SPS19 and POT1) and POX1) and FOX2) and ECI1) or ((((SPS19 and POT1) and POX1) and DCI1) and FOX2).
- 8 CoA + 8 oxygen + 8 NAD + oleoyl-CoA + 8 H2O + NADPH -> 8 hydrogen peroxide + 7 H+ + 8 NADH + 9 acetyl-CoA + NADP(+) in the peroxisome. fatty acid oxidation, encoded by ((((SPS19 and POT1) and POX1) and FOX2) and ECI1) or ((((SPS19 and POT1) and POX1) and DCI1) and FOX2).
- 8 CoA + 7 oxygen + 8 NAD + oleoyl-CoA + 8 H2O -> 7 hydrogen peroxide + 8 H+ + 8 NADH + 9 acetyl-CoA in the peroxisome. fatty acid oxidation, encoded by (((FOX2 and POT1) and ECI1) and POX1) or (((FOX2 and DCI1) and POT1) and POX1).
- dolichyl D-mannosyl phosphate -> mannan + H+ + dolichyl phosphate in the endoplasmic reticulum. dolichyl-phosphate-mannose--protein mannosyltransferase, encoded by ((PMT3 or (PMT2 and PMT1)) or PMT4) or PMT5.
- dolichyl D-mannosyl phosphate + 6-O-{2-O-[(2-aminoethyl)phosphoryl]-alpha-D-mannosyl-(1->4)-alpha-D-glucosaminyl}-O-acyl-1-phosphatidyl-1D-myo-inositol <-> dolichyl phosphate + 6-O-{alpha-D-mannosyl-(1->6)-2-O-[(2-aminoethyl)phosphoryl]-alpha-D-mannosyl-(1->4)-alpha-D-glucosaminyl}-O-acyl-1-phosphatidyl-1D-myo-inositol in the endoplasmic reticulum. GPI-anchor assembly, step 7, encoded by GPI18.
- dolichyl D-mannosyl phosphate + 6-O-{alpha-D-mannosyl-(1->6)-2-O-[(2-aminoethyl)phosphoryl]-alpha-D-mannosyl-(1->4)-alpha-D-glucosaminyl}-O-acyl-1-phosphatidyl-1D-myo-inositol <-> 6-O-{alpha-D-mannosyl-(1->2)-alpha-D-mannosyl-(1->6)-2-O-[(2-aminoethyl)phosphoryl]-alpha-D-mannosyl-(1->4)-alpha-D-glucosaminyl}-O-acyl-1-phosphatidyl-1D-myo-inositol in the endoplasmic reticulum. GPI-anchor assembly, step 8, encoded by GPI10.
- phosphatidylethanolamine + 6-O-{alpha-D-mannosyl-(1->2)-alpha-D-mannosyl-(1->6)-2-O-[(2-aminoethyl)phosphoryl]-alpha-D-mannosyl-(1->4)-alpha-D-glucosaminyl}-O-acyl-1-phosphatidyl-1D-myo-inositol <-> diglyceride + 6-[6-(2-aminoethylphosphoryl)-alpha-mannosyl-(1->6)-2-(2-aminoethylphosphoryl)-alpha-mannosyl-(1->6)-alpha-2-(2-aminoethylphosphoryl)mannosyl-(1->4)-alpha-glucosaminyl]-O-acyl-1-phosphatidyl-1D-myo-inositol in the endoplasmic reticulum. GPI-anchor assembly, step 9, encoded by GPI11 or GPI13.
- diglyceride + CDP-choline -> phosphatidylcholine + CMP in the endoplasmic reticulum. cholinephosphotransferase, encoded by CPT1.
- dolichyl D-mannosyl phosphate + 6-(alpha-D-glucosaminyl)-O-acyl-1-phosphatidyl-1D-myo-inositol <-> 6-O-[alpha-D-mannosyl-(1->4)-alpha-D-glucosaminyl]-O-acyl-1-phosphatidyl-1D-myo-inositol + dolichyl phosphate in the endoplasmic reticulum. GPI-anchor assembly, step 5, encoded by GPI14 and PBN1.
- phosphatidylethanolamine + 6-O-[alpha-D-mannosyl-(1->4)-alpha-D-glucosaminyl]-O-acyl-1-phosphatidyl-1D-myo-inositol <-> 6-O-{2-O-[(2-aminoethyl)phosphoryl]-alpha-D-mannosyl-(1->4)-alpha-D-glucosaminyl}-O-acyl-1-phosphatidyl-1D-myo-inositol in the endoplasmic reticulum. GPI-anchor assembly, step 6, encoded by MCD4.
- pectin + H2O -> D-galacturonate in the extracellular. endopolygalacturonase, encoded by PGU1.
- inositol-P-ceramide B' (C26) -> inositol-P-ceramide in the mitochondrion. isa IPC, no gene assigned.
- inositol-P-ceramide -> 0.806452 complex sphingolipid in the mitochondrion. isa complex sphingolipid, no gene assigned.
- inositol-P-ceramide C (C26) -> inositol-P-ceramide in the mitochondrion. isa IPC, no gene assigned.
- inositol-P-ceramide C (C24) -> 0.96 inositol-P-ceramide in the mitochondrion. isa IPC, no gene assigned.
- inositol-P-ceramide A (C26) -> inositol-P-ceramide in the mitochondrion. isa IPC, no gene assigned.
- inositol-P-ceramide A (C24) -> 0.96 inositol-P-ceramide in the mitochondrion. isa IPC, no gene assigned.
- inositol-P-ceramide B (C26) -> inositol-P-ceramide in the mitochondrion. isa IPC, no gene assigned.
- inositol-P-ceramide B (C24) -> 0.96 inositol-P-ceramide in the mitochondrion. isa IPC, no gene assigned.
- inositol-P-ceramide D (C24) -> 0.96 inositol-P-ceramide in the mitochondrion. isa IPC, no gene assigned.
- inositol-P-ceramide D (C26) -> inositol-P-ceramide in the mitochondrion. isa IPC, no gene assigned.
- 3-hydroxyacyl-CoA <-> trans-2,3-didehydroacyl-CoA + H2O in the endoplasmic reticulum. enoyl-CoA hydratase, encoded by PHS1.
- ethanolamine + ATP -> H+ + ADP + O-phosphoethanolamine in the cytoplasm. ethanolamine kinase, encoded by EKI1 or CKI1.
- glycerone + ATP -> H+ + dihydroxyacetone phosphate + ADP in the cytoplasm. dihydroxyacetone kinase, encoded by DAK2 or DAK1.
- inositol-P-ceramide C (C24) -> 0.96 inositol-P-ceramide in the endoplasmic reticulum. isa IPC, no gene assigned.
- ATP + NAD -> NADP(+) + H+ + ADP in the cytoplasm. NAD kinase, encoded by UTR1 or YEF1.
- inositol-P-ceramide B' (C26) -> inositol-P-ceramide in the endoplasmic reticulum. isa IPC, no gene assigned.
- NAD + H2O -> NMN + 2 H+ + AMP in the peroxisome. NAD diphosphatase, encoded by NPY1.
- inositol-P-ceramide B (C24) -> 0.96 inositol-P-ceramide in the endoplasmic reticulum. isa IPC, no gene assigned.
- L-glutamine + ATP + deamido-NAD(+) + H2O <-> L-glutamate + H+ + NAD + diphosphate + AMP in the nucleus. NAD synthase, encoded by QNS1.
- inositol-P-ceramide A (C26) -> inositol-P-ceramide in the endoplasmic reticulum. isa IPC, no gene assigned.
- inositol-P-ceramide A (C24) -> 0.96 inositol-P-ceramide in the endoplasmic reticulum. isa IPC, no gene assigned.
- H2O + NAD -> H+ + ADP-ribose + nicotinamide in the nucleus. NAD nucleosidase nuclear, encoded by (((HST2 or HST1) or SIR2) or HST4) or HST3.
- inositol-P-ceramide C (C26) -> inositol-P-ceramide in the endoplasmic reticulum. isa IPC, no gene assigned.
- NAD + ATP -> NADP(+) + H+ + ADP in the mitochondrion. NAD kinase, encoded by (UTR1 or YEF1) or POS5.
- inositol-P-ceramide D (C26) -> inositol-P-ceramide in the endoplasmic reticulum. isa IPC, no gene assigned.
- inositol-P-ceramide B' (C24) -> 0.96 inositol-P-ceramide in the mitochondrion. isa IPC, no gene assigned.
- inositol-P-ceramide B (C26) -> inositol-P-ceramide in the endoplasmic reticulum. isa IPC, no gene assigned.
- inositol-P-ceramide D (C24) -> 0.96 inositol-P-ceramide in the endoplasmic reticulum. isa IPC, no gene assigned.
- ATP + tRNA(Met), mitchondrial + L-methionine -> diphosphate + AMP + Met-tRNA(Met) in the mitochondrion. methionyl-tRNA synthetase, encoded by MSM1.
- H+ + NADPH + dihydrofolic acid -> THF + NADP(+) in the mitochondrion. dihydrofolate reductase, encoded by DFR1.
- gamma-amino-gamma-cyanobutanoic acid -> 0.192308 fatty acid in the extracellular. isa fatty acid, no gene assigned.
- sn-glycero-3-phosphocholine + 0.807692 fatty acid + H+ <-> 1-acylglycerophosphocholine + H2O in the extracellular. phospholipase B, encoded by PLB2 or PLB3.
- 7,8-dihydroneopterin -> 2-amino-6-(hydroxymethyl)-7,8-dihydropteridin-4-ol + glycolaldehyde in the mitochondrion. dihydroneopterin aldolase, encoded by FOL1.
- 2-amino-6-(hydroxymethyl)-7,8-dihydropteridin-4-ol + 4-aminobenzoate -> 7,8-dihydropteroate + H2O in the mitochondrion. dihydropteroate synthase, encoded by FOL1.
- 2-amino-6-(hydroxymethyl)-7,8-dihydropteridin-4-ol + ATP -> (2-amino-4-hydroxy-7,8-dihydropteridin-6-yl)methyl trihydrogen diphosphate + H+ + AMP in the mitochondrion. 2-amino-4-hydroxy-6-hydroxymethyldihydropteridine diphosphokinase, encoded by FOL1.
- (2-amino-4-hydroxy-7,8-dihydropteridin-6-yl)methyl trihydrogen diphosphate + 4-aminobenzoate -> diphosphate + 7,8-dihydropteroate in the mitochondrion. dihydropteroate synthase, encoded by FOL1.
- (S)-3-methyl-2-oxopentanoate -> 0.230769 fatty acid in the extracellular. isa fatty acid, no gene assigned.
- 8-amino-7-oxononanoate -> 0.346154 fatty acid in the extracellular. isa fatty acid, no gene assigned.
- gamma-aminobutyrate -> 0.153846 fatty acid in the extracellular. isa fatty acid, no gene assigned.
- ATP + 2-deoxy-D-ribose -> H+ + 2-deoxy-D-ribose 5-phosphate + ADP in the cytoplasm. deoxyribokinase, encoded by RBK1.
- phosphatidate + H2O -> 2 H+ + phosphate + diglyceride in the cytoplasm. diacylglycerol pyrophosphate phosphatase, encoded by DPP1.
- diglyceride + acyl-CoA <-> 4 H+ + CoA + triglyceride in the lipid particle. diacylglycerol acyltransferase, encoded by DGA1.
- L-lysine + tRNA(Lys), mitchondrial + ATP -> diphosphate + AMP + Lys-tRNA(Lys) in the mitochondrion. lysyl-tRNA synthetase, encoded by MSK1.
- D-arabinose + NAD -> NADH + H+ + D-arabinono-1,4-lactone in the cytoplasm. D-arabinose 1-dehydrogenase (NAD), encoded by ARA2.
- NAD + D-glucitol -> NADH + D-fructose + H+ in the cytoplasm. D-sorbitol dehydrogenase (D-fructose producing), encoded by SOR1.
- D-fructose + ATP -> H+ + ADP + D-fructose 6-phosphate in the cytoplasm. hexokinase (D-fructose:ATP), encoded by HXK2 or HXK1.
- decanoate -> 0.384615 fatty acid in the extracellular. isa fatty acid, no gene assigned.
- laurate -> 0.461538 fatty acid in the extracellular. isa fatty acid, no gene assigned.
- H+ + GTP + D-mannose 1-phosphate -> diphosphate + GDP-alpha-D-mannose in the cytoplasm. mannose-1-phosphate guanylyltransferase, encoded by PSA1.
- N,N'-diacetylchitobiosyldiphosphodolichol + GDP-alpha-D-mannose -> beta-D-mannosyldiacetylchitobiosyldiphosphodolichol + GDP in the cytoplasm. beta-1,4 mannosyltransferase, encoded by ALG1.
- linoleic acid -> 0.692308 fatty acid in the extracellular. isa fatty acid, no gene assigned.
- hexadecanal -> 0.615385 fatty acid in the extracellular. isa fatty acid, no gene assigned.
- palmitoleate -> 0.615385 fatty acid in the extracellular. isa fatty acid, no gene assigned.
- palmitate -> 0.615385 fatty acid in the extracellular. isa fatty acid, no gene assigned.
- myristoleate -> 0.538462 fatty acid in the extracellular. isa fatty acid, no gene assigned.
- myristate -> 0.538462 fatty acid in the extracellular. isa fatty acid, no gene assigned.
- lignoceric acid -> 0.923077 fatty acid in the extracellular. isa fatty acid, no gene assigned.
- octanoate -> 0.307692 fatty acid in the extracellular. isa fatty acid, no gene assigned.
- UDP + H2O -> H+ + UMP + phosphate in the cytoplasm. nucleoside diphosphatase, encoded by YND1.
- UDP + H2O -> H+ + UMP + phosphate in the Golgi. nucleoside diphosphatase, encoded by GDA1.
- 5-formyltetrahydrofolic acid + ATP + H2O -> 10-formyl-THF + H+ + ADP + phosphate in the cytoplasm. 5-formyltetrahydrofolate:10-formyltetrahydrofolate isomerase, no gene assigned.
- ATP + dUMP -> dUDP + ADP in the nucleus. uridylate kinase (dUMP), encoded by URA6.
- tRNA(Val), mitchondrial + L-valine + ATP -> Val-tRNA(Val) + diphosphate + AMP in the mitochondrion. valyl-tRNA synthetase, encoded by VAS1.
- H2O + AMP -> adenosine + phosphate in the cytoplasm. 5'-nucleotidase (AMP), no gene assigned.
- NADPH + H+ + D-xylose -> NADP(+) + xylitol in the cytoplasm. xylose reductase, encoded by GRE3.
- NAD + xylitol -> NADH + H+ + D-xylulose in the cytoplasm. xylitol dehydrogenase (D-xyulose-forming), encoded by XYL2.
- ATP + D-xylulose -> H+ + D-xylulose 5-phosphate + ADP in the cytoplasm. xylulokinase, encoded by XKS1.
- dCMP + H2O -> phosphate + deoxycytidine in the cytoplasm. 5'-nucleotidase (dCMP), no gene assigned.
- H+ + H2O + deoxycytidine -> ammonium + 2'-deoxyuridine in the cytoplasm. deoxycytidine deaminase, encoded by CDD1.
- sucrose + H2O -> D-fructose + D-glucose in the extracellular. sucrose hydrolyzing enxyme, encoded by SUC2.
- CoA + H2O -> 2 H+ + adenosine 3',5'-bismonophosphate + pantetheine 4'-phosphate in the mitochondrion. acyl carrier protein synthase, encoded by PPT2.
- H+ + pantetheine 4'-phosphate + ATP -> diphosphate + 3'-dephospho-CoA in the mitochondrion. panthetheine-phosphate adenylyltransferase, no gene assigned.
- ATP + 3'-dephospho-CoA -> H+ + ADP + CoA in the mitochondrion. dephospho-CoA kinase, encoded by CAB5.
- H+ + sulphate + ATP -> 5'-adenylyl sulfate + diphosphate in the cytoplasm. sulfate adenylyltransferase, encoded by MET3.
- 5'-adenylyl sulfate + ATP -> H+ + ADP + 3'-phospho-5'-adenylyl sulfate in the cytoplasm. adenylyl-sulfate kinase, encoded by MET14.
- ATP + acetate + CoA -> acetyl-CoA + diphosphate + AMP in the nucleus. acetyl-CoA synthetase nuclear, encoded by ACS2.
- 2-oxoglutarate + H2O + acetyl-CoA -> H+ + homocitrate + CoA in the nucleus. homocitrate synthase, encoded by LYS21 or LYS20.
- H2O + FMN -> phosphate + riboflavin in the extracellular. acid phosphatase (secreted), encoded by PHO5 or PHO11.
- H+ + sulphate + ADP -> 5'-adenylyl sulfate + phosphate in the cytoplasm. sulfate adenylyltransferase (ADP), encoded by APA1.
- lanosterol + oleoyl-CoA -> lanosteryl oleate + CoA in the endoplasmic reticulum. acyl-CoA:sterol acyltransferase, encoded by ARE1.
- TMP + H2O -> phosphate + thiamine in the extracellular. thiamin phosphatase, encoded by PHO3.
- fecosterol + oleoyl-CoA -> CoA + fecosteryl oleate in the endoplasmic reticulum. acyl-CoA:sterol acyltransferase, encoded by ARE1.
- fecosteryl oleate -> fecosterol ester in the endoplasmic reticulum. isa fecosterol ester, no gene assigned.
- oleoyl-CoA + episterol -> episteryl oleate + CoA in the endoplasmic reticulum. acyl-CoA:sterol acyltransferase, encoded by ARE1.
- 2 H2O + TDP -> 2 phosphate + thiamine + H+ in the extracellular. thiamin diphosphatase, encoded by PHO3.
- hydrogen peroxide + TRX1 -> TRX1 disulphide + 2 H2O in the nucleus. thioredoxin, encoded by (DOT5 and TRX2) or (TRX1 and DOT5).
- zymosterol + palmitoleoyl-CoA -> zymosteryl palmitoleate + CoA in the endoplasmic reticulum. acyl-CoA:sterol acyltransferase, encoded by ARE1.
- zymosteryl palmitoleate -> 0.955556 zymosterol ester in the endoplasmic reticulum. isa zymosterol ester, no gene assigned.
- zymosterol + oleoyl-CoA -> zymosteryl oleate + CoA in the endoplasmic reticulum. acyl-CoA:sterol acyltransferase, encoded by ARE1.
- zymosteryl oleate -> zymosterol ester in the endoplasmic reticulum. isa zymosterol ester, no gene assigned.
- palmitoleoyl-CoA + episterol -> episteryl palmitoleate + CoA in the endoplasmic reticulum. acyl-CoA:sterol acyltransferase, encoded by ARE1.
- cis-aconitate <-> trans-aconitate in the cytoplasm. spontaneous cis-aconitate(3-) to trans-aconitate, no gene assigned.
- fecosterol + palmitoleoyl-CoA -> fecosteryl palmitoleate + CoA in the endoplasmic reticulum. acyl-CoA:sterol acyltransferase, encoded by ARE1.
- fecosteryl palmitoleate -> 0.956522 fecosterol ester in the endoplasmic reticulum. isa fecosterol ester, no gene assigned.
- palmitoleoyl-CoA + lanosterol -> lanosteryl palmitoleate + CoA in the endoplasmic reticulum. acyl-CoA:sterol acyltransferase, encoded by ARE1.
- ATP + AMP -> 2 ADP in the mitochondrion. adenylate kinase, encoded by ADK2.
- ATP + AMP -> 2 ADP in the cytoplasm. adenylate kinase, encoded by ADK1.
- squalene + NADH + H+ + oxygen -> NAD + H2O + (S)-2,3-epoxysqualene in the endoplasmic reticulum. squalene epoxidase (NAD), encoded by ERG1.
- ATP -> diphosphate + 3',5'-cyclic AMP in the cytoplasm. adenylate cyclase, encoded by CYR1.
- H2O + 3',5'-cyclic AMP -> H+ + AMP in the cytoplasm. 3',5'-cyclic-nucleotide phosphodiesterase, encoded by PDE1 or PDE2.
- squalene + H+ + NADPH + oxygen -> H2O + (S)-2,3-epoxysqualene + NADP(+) in the endoplasmic reticulum. squalene epoxidase (NADP), encoded by ERG1.
- H+ + H2O + AMP -> ammonium + IMP in the cytoplasm. adenosine monophosphate deaminase, encoded by AMD1.
- CMP + H2O -> ribose-5-phosphate + cytosine in the cytoplasm. CMP nucleosidase, no gene assigned.
- H+ + H2O + cytosine -> ammonium + uracil in the cytoplasm. cytosine deaminase, encoded by FCY1.
- ATP + GDP -> GTP + ADP in the cytoplasm. nucleoside diphosphate kinase, encoded by YNK1.
- L-tyrosine + tRNA(Tyr), mitchondrial + ATP -> Tyr-tRNA(Tyr) + diphosphate + AMP in the mitochondrion. tyrosyl-tRNA synthetase, encoded by MSY1.
- H2O + CO2 <-> bicarbonate + H+ in the extracellular. bicarbonate formation, no gene assigned.
- phosphatidylinositol + ATP <-> 1-phosphatidyl-1D-myo-inositol 4-phosphate + ADP in the vacuole. type II phosphatidylinositol 4-kinase, encoded by LSB6.
- ATP + H+ + 1-phosphatidyl-1D-myo-inositol -> 1-phosphatidyl-1D-myo-inositol 4-phosphate + ADP in the vacuole. type II phosphatidylinositol 4-kinase, encoded by LSB6.
- GTP + H2O -> H+ + phosphate + GDP in the cytoplasm. nucleoside triphosphatase, encoded by YND1.
- CO2 + H2O <-> H+ + bicarbonate in the mitochondrion. bicarbonate formation, no gene assigned.
- CO2 + H2O <-> H+ + bicarbonate in the nucleus. bicarbonate formation, no gene assigned.
- CO2 + H2O <-> H+ + bicarbonate in the cytoplasm. bicarbonate formation, no gene assigned.
- ATP + UMP -> ADP + UDP in the nucleus. UMP kinase, encoded by URA6.
- tRNA(Thr), mitchondrial + ATP + L-threonine -> Thr-tRNA(Thr) + diphosphate + AMP in the mitochondrion. threonyl-tRNA synthetase, encoded by MST1.
- H+ + orotidine 5'-(dihydrogen phosphate) -> UMP + CO2 in the cytoplasm. orotidine-5'-phosphate decarboxylase, encoded by URA3.
- isopentenyl diphosphate + pentaprenyl diphosphate -> hexaprenyl diphosphate + diphosphate in the mitochondrion. trans-pentaprenyltranstransferase, encoded by COQ1.
- hexaprenyl diphosphate + 4-hydroxybenzoate -> diphosphate + 3-hexaprenyl-4-hydroxybenzoic acid in the mitochondrion. hydroxybenzoate octaprenyltransferase, encoded by COQ2.
- CoA + 3-oxopalmitoyl-CoA -> myristoyl-CoA + acetyl-CoA in the peroxisome. acetyl-CoA acyltransferase (tetradecanoyl-CoA), encoded by POT1.
- oxygen + myristoyl-CoA -> hydrogen peroxide + trans-tetradec-2-enoyl-CoA in the peroxisome. acyl-CoA oxidase (tetradecanoyl-CoA), encoded by POX1.
- trans-tetradec-2-enoyl-CoA + H2O -> (S)-3-hydroxytetradecanoyl-CoA in the peroxisome. 3-hydroxyacyl-CoA dehydratase (3-hydroxytetradecanoyl-CoA), encoded by FOX2.
- (S)-3-hydroxytetradecanoyl-CoA + NAD -> H+ + NADH + 3-oxotetradecanoyl-CoA in the peroxisome. 3-hydroxyacyl-CoA dehydrogenase (3-oxotetradecanoyl-CoA), encoded by FOX2.
- CoA + 3-oxotetradecanoyl-CoA -> lauroyl-CoA + acetyl-CoA in the peroxisome. acetyl-CoA C-acetyltransferase (dodecanoyl), encoded by POT1.
- oxygen + lauroyl-CoA -> trans-dodec-2-enoyl-CoA + hydrogen peroxide in the peroxisome. acyl-CoA oxidase (dodecanoyl-CoA), encoded by POX1.
- (S)-3-hydroxylauroyl-CoA <-> trans-dodec-2-enoyl-CoA + H2O in the peroxisome. 3-hydroxyacyl-CoA dehydratase (3-hydroxydodecanoyl-CoA), encoded by FOX2.
- lauroyl-CoA + H2O -> CoA + H+ + laurate in the peroxisome. peroxisomal acyl-CoA thioesterase, encoded by TES1.
- CoA + ATP + laurate <-> diphosphate + lauroyl-CoA + AMP in the peroxisome. fatty-acid--CoA ligase (dodecanoate), encoded by FAA2.
- myristoyl-CoA + H2O -> CoA + myristate + H+ in the peroxisome. peroxisomal acyl-CoA thioesterase, encoded by TES1.
- CoA + myristate + ATP -> diphosphate + myristoyl-CoA + AMP in the peroxisome. fatty-acid--CoA ligase (tetradecanoate), encoded by FAA2.
- tRNA(Trp), mitchondrial + ATP + L-tryptophan -> Trp-tRNA(Trp) + diphosphate + AMP in the mitochondrion. tryptophanyl-tRNA synthetase, encoded by MSW1.
- CoA + 3-oxodecanoyl-CoA -> octanoyl-CoA + acetyl-CoA in the peroxisome. acetyl-CoA C-acetyltransferase (octanoyl-CoA), encoded by POT1.
- 3 CoA + 3 oxygen + 3 NAD + octanoyl-CoA + 3 H2O -> 3 hydrogen peroxide + 3 H+ + 3 NADH + 4 acetyl-CoA in the peroxisome. fatty acid oxidation (octanoyl-CoA), encoded by (FOX2 and POX1) and POT1.
- octanoyl-CoA + H2O -> CoA + octanoate + H+ in the peroxisome. peroxisomal acyl-CoA thioesterase, encoded by TES1.
- CoA + octanoate + ATP -> diphosphate + octanoyl-CoA + AMP in the peroxisome. fatty-acid--CoA ligase (octanoate), encoded by FAA2.
- ATP + UDP -> ADP + UTP in the cytoplasm. nucleoside-diphosphate kinase (ATP:UDP), encoded by YNK1.
- ATP + ammonium + UTP -> 2 H+ + ADP + CTP + phosphate in the cytoplasm. CTP synthase (NH3), encoded by URA7 or URA8.
- H2O + UTP -> H+ + UDP + phosphate in the cytoplasm. nucleoside triphosphatase, encoded by YND1.
- H+ + UTP + alpha-D-galactose 1-phosphate -> diphosphate + UDP-D-galactose in the cytoplasm. galactose-1-phosphate uridylyltransferase, encoded by GAL7.
- CoA + 3-oxolauroyl-CoA -> decanoyl-CoA + acetyl-CoA in the peroxisome. acetyl-CoA C-acyltransferase (decanoyl-CoA), encoded by POT1.
- CoA + decanoate + ATP <-> decanoyl-CoA + diphosphate + AMP in the peroxisome. fatty-acid--CoA ligase (decanoate), encoded by FAA2.
- decanoyl-CoA + oxygen -> hydrogen peroxide + trans-dec-2-enoyl-CoA in the peroxisome. acyl-CoA oxidase (decanoyl-CoA), encoded by POX1.
- (S)-3-hydroxydecanoyl-CoA <-> trans-dec-2-enoyl-CoA + H2O in the peroxisome. 3-hydroxyacyl-CoA dehydratase (3-hydroxydecanoyl-CoA), encoded by FOX2.
- decanoyl-CoA + H2O -> CoA + decanoate + H+ in the peroxisome. peroxisomal acyl-CoA thioesterase, encoded by TES1.
- GDP + H2O -> H+ + phosphate + GMP in the Golgi. nucleoside-diphosphatase (GDP), Golgi, encoded by GDA1.
- CoA + 3-oxooctadecanoyl-CoA -> acetyl-CoA + palmitoyl-CoA in the peroxisome. acetyl-CoA acyltransferase (hexadecanoyl-CoA), encoded by POT1.
- oxygen + palmitoyl-CoA -> hydrogen peroxide + hexadec-2-enoyl-CoA in the peroxisome. acyl-CoA oxidase (hexadecanoyl-CoA), encoded by POX1.
- 7 CoA + 6 oxygen + 7 NAD + 7 H2O + hexadec-2-enoyl-CoA -> 6 hydrogen peroxide + 7 H+ + 7 NADH + 8 acetyl-CoA in the peroxisome. fatty acid oxidation, encoded by (((FOX2 and POT1) and ECI1) and POX1) or (((FOX2 and DCI1) and POT1) and POX1).
- 7 CoA + 7 oxygen + 7 NAD + 7 H2O + NADPH + hexadec-2-enoyl-CoA -> 7 hydrogen peroxide + 6 H+ + 7 NADH + 8 acetyl-CoA + NADP(+) in the peroxisome. fatty acid oxidation, encoded by ((((SPS19 and POT1) and POX1) and FOX2) and ECI1) or ((((SPS19 and POT1) and POX1) and DCI1) and FOX2).
- (S)-3-hydroxypalmitoyl-CoA <-> H2O + hexadec-2-enoyl-CoA in the peroxisome. 3-hydroxyacyl-CoA dehydratase (3-hydroxyhexadecanoyl-CoA), encoded by FOX2.
- CoA + palmitoleate + ATP <-> diphosphate + AMP + hexadec-2-enoyl-CoA in the peroxisome. fatty-acid--CoA ligase (hexadecenoate), encoded by FAA2.
- palmitoyl-CoA + H2O -> CoA + H+ + palmitate in the peroxisome. peroxisomal acyl-CoA thioesterase, encoded by TES1.
- CoA + ATP + palmitate -> diphosphate + AMP + palmitoyl-CoA in the peroxisome. fatty-acid--CoA ligase (hexadecanoate), encoded by FAA2.
- 5-formyltetrahydrofolic acid + ATP -> 5,10-methenyl-THF + ADP + phosphate in the cytoplasm. 5-formethyltetrahydrofolate cyclo-ligase, encoded by FAU1.
- 2 H+ + ATP + 4-diphospho-1D-myo-inositol pentakisphosphate -> 4,5-bis(diphospho)-1D-myo-inositol tetrakisphosphate + ADP + H2O in the cytoplasm. 4PP-IP5 pyrophosphorylation to 4,5-PP2-IP4, encoded by KCS1.
- 2 H+ + 5-diphospho-1D-myo-inositol pentakisphosphate + phosphate <-> 4,5-bis(diphospho)-1D-myo-inositol tetrakisphosphate + H2O in the cytoplasm. 5PP-IP5 pyrophosphorylation to 4,5-PP2-IP4, encoded by VIP1.
- 4-diphospho-1D-myo-inositol pentakisphosphate + H2O <-> 2 H+ + myo-inositol hexakisphosphate + phosphate in the cytoplasm. 4PP-IP5 depyrophosphorylation to IP6, encoded by DDP1 or VIP1.
- H+ + ATP + myo-inositol hexakisphosphate -> 5-diphospho-1D-myo-inositol pentakisphosphate + ADP in the cytoplasm. 5-diphosphoinositol-1,2,3,4,6-pentakisphosphate synthase, encoded by KCS1.
- 2 H+ + 5-diphospho-1D-myo-inositol pentakisphosphate + phosphate <-> H2O + 5,6-bis(diphospho)-1D-myo-inositol tetrakisphosphate in the cytoplasm. 5PP-IP5 pyrophosphorylation to 5,6-PP2-IP4, encoded by VIP1.
- 3 H2O + 5,6-bis(diphospho)-1D-myo-inositol tetrakisphosphate -> 6 H+ + 3 phosphate + myo-inositol 1,3,4,5,6-pentakisphosphate in the cytoplasm. diphosphoinositol-1,3,4,6-tetrakisphosphate diphosphohydrolase, encoded by DDP1.
- 5 H+ + ATP + 2 phosphate + myo-inositol 1,3,4,5,6-pentakisphosphate -> ADP + 2 H2O + 5,6-bis(diphospho)-1D-myo-inositol tetrakisphosphate in the cytoplasm. diphosphoinositol-1,3,4,6-tetrakisphosphate synthase, encoded by KCS1.
- 5-diphospho-1D-myo-inositol pentakisphosphate + H2O -> 2 H+ + myo-inositol hexakisphosphate + phosphate in the cytoplasm. 5-diphosphoinositol-1,2,3,4,6-pentakisphosphate diphosphohydrolase, encoded by DDP1.
- H2O + 6-diphospho-1D-myo-inositol pentakisphosphate <-> 2 H+ + myo-inositol hexakisphosphate + phosphate in the cytoplasm. 6PP-IP5 depyrophosphorylation to IP6, encoded by DDP1 or VIP1.
- CMP + H2O -> cytidine + phosphate in the cytoplasm. 5'-nucleotidase (CMP), encoded by PHM8 or SDT1.
- H+ + cytidine + H2O -> ammonium + uridine in the cytoplasm. cytidine deaminase, encoded by CDD1.
- cytidine + GTP -> H+ + CMP + GDP in the cytoplasm. cytidine kinase (GTP), encoded by URK1.
- 4-hydroxybenzoyl-CoA + H2O -> H+ + CoA + 4-hydroxybenzoate in the mitochondrion. 4-hydroxybenzoate formation, no gene assigned.
- glycogen + H2O -> D-glucose in the vacuole. glucan 1,4-alpha-glucosidase, vacuole, encoded by SGA1.
- phosphatidylethanolamine + S-adenosyl-L-methionine -> S-adenosyl-L-homocysteine + H+ + phosphatidyl-N-methylethanolamine in the endoplasmic reticulum. phosphatidylethanolamine methyltransferase, encoded by CHO2.
- L-phenylalanine + ATP + tRNA(Phe), mitchondrial -> diphosphate + AMP + Phe-tRNA(Phe) in the mitochondrion. phenylalanyl-tRNA synthetase, encoded by MSF1.
- 2 H+ + ATP + 6-diphospho-1D-myo-inositol pentakisphosphate -> ADP + H2O + 5,6-bis(diphospho)-1D-myo-inositol tetrakisphosphate in the cytoplasm. 6PP-IP5 pyrophosphorylation to 5,6-PP2-IP4, encoded by KCS1.
- D-galactose + ATP -> H+ + ADP + alpha-D-galactose 1-phosphate in the cytoplasm. galactokinase, encoded by GAL1.
- 1-phosphatidyl-1D-myo-inositol 3,5-bisphosphate + H2O -> 2 H+ + phosphate + 1-phosphatidyl-1D-myo-inositol 3-phosphate in the mitochondrion. phosphatidylinositol phosphate phosphatase, encoded by SAC1.
- H+ + ATP + 1-phosphatidyl-1D-myo-inositol -> 1-phosphatidyl-1D-myo-inositol 4-phosphate + ADP in the nucleus. phosphatidylinositol 4-kinase, encoded by PIK1.
- H+ + ATP + 1-phosphatidyl-1D-myo-inositol 4-phosphate -> ADP + 1-phosphatidyl-1D-myo-inositol 4,5-bisphosphate in the nucleus. phosphatidylinositol-4-phosphate 5-kinase, encoded by MSS4.
- H2O + 1-phosphatidyl-1D-myo-inositol 4,5-bisphosphate -> diglyceride + 1D-myo-inositol 1,4,5-trisphosphate in the nucleus. phospholipase C, encoded by PLC1.
- 1D-myo-inositol 1,4,5-trisphosphate + H+ + ATP -> 1D-myo-inositol 1,3,4,5-tetrakisphosphate + ADP in the nucleus. inositol-1,4,5-trisphosphate 3-kinase, nucleus, encoded by ARG82.
- H+ + ATP + 1D-myo-inositol 1,3,4,5-tetrakisphosphate -> myo-inositol 1,3,4,5,6-pentakisphosphate + ADP in the nucleus. inositol-1,3,4,5-triphosphate 6-kinase, nucleus, encoded by ARG82.
- myo-inositol 1,3,4,5,6-pentakisphosphate + H+ + ATP -> myo-inositol hexakisphosphate + ADP in the nucleus. inositol-1,3,4,5,6-pentakisphosphate 2-kinase, encoded by IPK1.
- 1D-myo-inositol 1,4,5-trisphosphate + H+ + ATP -> 1D-myo-inositol 1,4,5,6-tetrakisphosphate + ADP in the nucleus. inositol-1,4,5-triphosphate 6-kinase, nucleus, encoded by ARG82.